Glycerolipid metabolism in [Firmicutes] bacterium CAG:536 (metagenomic species pangenome msp_0938)
Subsystem of Gut microbiome atlas model msp_0938, a genome-scale metabolic model of [Firmicutes] bacterium CAG:536 (metagenomic species pangenome msp_0938). It holds 12 reactions.
The model file names no subsystems; reactions are grouped by the subsystem or pathway that their identifiers have in BiGG, VMH, KEGG or MetaCyc, so a group may be only a fragment of its pathway.

1. ATP:glycerone phosphotransferase (rxn00744), EC 2.7.1.29
   ATP + Glycerone -> ADP + Glycerone-phosphate  (cytosol)

2. Glycerol:NAD+ oxidoreductase (rxn00763), EC 1.1.1.1, 1.1.1.2, 1.1.1.21, 1.1.1.72
   NADH + H+ + D-Glyceraldehyde -> NAD + Glycerol  (cytosol)

3. ATP:glycerol 3-phosphotransferase (rxn00615), EC 2.7.1.30
   ATP + Glycerol -> ADP + Glycerol-3-phosphate  (cytosol)

4. acyl-CoA:sn-glycerol-3-phosphate 1-O-acyltransferase (rxn05901), EC 2.3.1.15
   Glycerol-3-phosphate + Acyl-CoA -> CoA + 1-Acyl-sn-glycerol 3-phosphate  (cytosol)

5. 1-acylglycerol-3-phosphate O-acyltransferase (rxn06140), EC 2.3.1.51
   1-Acyl-sn-glycerol 3-phosphate + Acyl-CoA -> CoA + 1,2-diacyl-sn-glycerol 3-phosphate  (cytosol)

6. Glycerol:NADP+ oxidoreductase (rxn00765), EC 1.1.1.1, 1.1.1.2, 1.1.1.21, 1.1.1.72
   NADPH + H+ + D-Glyceraldehyde -> NADP + Glycerol  (cytosol)

7. D-Glyceraldehyde:NAD+ oxidoreductase (rxn01286), EC 1.2.1.3
   H2O + NAD + D-Glyceraldehyde -> NADH + 2 H+ + Glycerate  (cytosol)

8. propane-1,3-diol:NAD+ 1-oxidoreductase (rxn02235), EC 1.1.1.202
   NADH + H+ + 3-Hydroxypropanal -> NAD + 1,3-Propanediol  (cytosol)

9. ATP:1,2-diacylglycerol 3-phosphotransferase (rxn06139), EC 2.7.1.107
   ATP + 1,2-Diacyl-sn-glycerol -> ADP + 1,2-diacyl-sn-glycerol 3-phosphate  (cytosol)

10. 1,2-Diacyl-sn-glycerol acylhydrolase (rxn06217), EC 3.1.1.3, 3.1.1.79
   H2O + 1,2-Diacyl-sn-glycerol -> Carboxylic acid + H+ + Glyceride  (cytosol)

11. Glycerol-ester acylhydrolase (rxn00983), EC 3.1.1.23, 3.1.1.79
   H2O + Glyceride -> Carboxylic acid + H+ + Glycerol  (cytosol)

12. Digalactosyl-diacylglycerol galactohydrolase (rxn11609), EC 3.2.1.22
   H2O + DGDG -> Galactose + MGDG  (cytosol)